Tryptophan metabolism in Saccharomyces cerevisiae S288C
Subsystem of Model Exported from COBRA Toolbox (hongzhonglu/yeast_GEM_multi_omics_analysis), a genome-scale metabolic model of Saccharomyces cerevisiae S288C. It holds 16 reactions and 13 genes.

- H2O + indol-3-ylacetaldehyde + NAD => 2 H+ + indole-3-acetate + NADH in the cytoplasm. aldehyde dehydrogenase (indole-3-acetaldehyde, NAD), encoded by ALD4 [YOR374W].
- H2O + indol-3-ylacetaldehyde + NADP(+) => 2 H+ + indole-3-acetate + NADPH in the cytoplasm. aldehyde dehydrogenase (indole-3-acetaldehyde, NADP), encoded by ALD5 [YER073W] or ALD4 [YOR374W].
- H+ + indole-3-pyruvate => carbon dioxide + indol-3-ylacetaldehyde in the cytoplasm. indole-3-pyruvate decarboxylase, encoded by PDC6 [YGR087C] or PDC1 [YLR044C] or PDC5 [YLR134W].
- H2O + indol-3-ylacetaldehyde + NADP(+) => 2 H+ + indole-3-acetate + NADPH in the cytoplasm. aldehyde dehydrogenase (indole-3-acetaldehyde, NADP), encoded by ALD6 [YPL061W].
- H2O + indol-3-ylacetaldehyde + NAD => 2 H+ + indole-3-acetate + NADH in the cytoplasm. Indole-3-acetaldehyde:NAD+ oxidoreductase, encoded by HFD1 [YMR110C]. added after new annotation (PR #142)
- L-tryptophan + oxygen => N-formyl-L-kynurenine in the cytoplasm. L-tryptophan:oxygen 2,3-oxidoreductase (decyclizing), encoded by BNA2 [YJR078W].
- H2O + N-formyl-L-kynurenine => formate + H+ + L-kynurenine in the cytoplasm. N-formyl-L-kynurenine amidohydrolase, encoded by BNA7 [YDR428C].
- H+ + L-kynurenine + NADPH + oxygen => 3-hydroxy-L-kynurenine + H2O + NADP(+) in the cytoplasm. kynurenine 3-monooxygenase, encoded by BNA4 [YBL098W].
- 3-hydroxy-L-kynurenine + H2O => 3-hydroxyanthranilate + H+ + L-alanine in the cytoplasm. 3-hydroxy-L-kynurenine hydrolase, encoded by BNA5 [YLR231C]. model.S(601,40) curated (PR #222)
- 3-hydroxyanthranilate + oxygen => 2-amino-3-carboxymuconate-6-semialdehyde in the cytoplasm. 3-hydroxyanthranilate 3,4-dioxygenase, encoded by BNA1 [YJR025C]. KEGG ID curated (PR #220) | model.S(601,42) curated (PR #222)
- 2-amino-3-carboxymuconate-6-semialdehyde => H+ + H2O + quinolinate in the cytoplasm. spontaneous 2-amino-3-carboxymuconate-6-semialdehyde to quinolinate, no gene assigned. model.S(601,849) curated (PR #222)
- L-kynurenine + pyruvate <=> H2O + L-alanine + kynurenic acid in the cytoplasm. kynurenine aminotransferase, encoded by BNA3 [YJL060W]. MetaNetX ID curated (PR #220) | alternative MetaNetX ID MNXR99596 (PR #220) | model.S(610,847) curated (PR #222)
- 2 H+ + NADPH + kynurenic acid => H2O + NADP(+) + quinaldic acid in the cytoplasm. spontaneous kynurenic acid to quinaldic acid, no gene assigned. MetaNetX ID curated (PR #220) | KEGG ID curated (PR #220) | model.S(951,848) curated (PR #222) | model.S(955,848) curated (PR #222) | model.S(610,848) curated (PR #222) | model.S(601,848) curated (PR #222)
- 2-oxoglutarate + 3-hydroxy-L-kynurenine => H2O + L-glutamate + xanthurenate in the cytoplasm. 3-hydroxykynurenine aminotransferase (2-oxoglutarate), encoded by BNA3 [YJL060W]. New rxns from databases curation (PR #304)
- 2-oxoglutarate + L-kynurenine => L-glutamate + 4-(2-aminophenyl)-2,4-dioxobutanoate in the cytoplasm. kynurenine aminotransferase (2-oxoglutarate), encoded by BNA3 [YJL060W]. New rxns from databases curation (PR #304)
- H2O + NAD + 5-Hydroxyindoleacetaldehyde <=> 2 H+ + NADH + 5-Hydroxyindoleacetate in the cytoplasm. 5-Hydroxyindoleacetaldehyde:NAD+ oxidoreductase, encoded by HFD1 [YMR110C]. added after new annotation (PR #142) | model.S(601,3662) curated (PR #222)